One subsystem of filtered-Reactions.tbl (DriesClose/Validation-PaRMMoSaHN), a genome-scale metabolic model of an organism or community that the file does not name: 4 reactions and 3 genes.

- 2 S-Adenosyl-L-methionine + UroporphyrinogenIII <=> H+ + 2 S-Adenosyl-homocysteine + Precorrin 2 in the cytosol. S-Adenosyl-L-methionine:uroporphyrin-III C-methyltransferase (EC 2.1.1.107), encoded by OCPOBL_05740.
- S-Adenosyl-L-methionine + UroporphyrinogenIII <=> H+ + S-Adenosyl-homocysteine + Precorrin 1 in the cytosol. S-adenosyl-L-methionine:uroporphyrinogen-III C-methyltransferase (EC 2.1.1.107), encoded by OCPOBL_05740.
- S-Adenosyl-L-methionine + Precorrin 1 <=> S-Adenosyl-homocysteine + Precorrin 2 in the cytosol. S-adenosyl-L-methionine:precorrin-1 C-methyltransferase (EC 2.1.1.107), encoded by OCPOBL_05740.
- S-Adenosyl-L-methionine + Cobalt-precorrin 5B <=> S-Adenosyl-homocysteine + Cobalt-precorrin 6 in the cytosol. S-adenosyl-L-methionine:cobalt-precorrin-5B (C1)-methyltransferase (EC 2.1.1.195), encoded by OCPOBL_05625 or OCPOBL_27700.

Genes: OCPOBL_05740, OCPOBL_05625, OCPOBL_27700

Subsystem: cob(II)yrinate a,c-diamide biosynthesis I (early cobalt insertion)